One subsystem of AGORA2 Enterobacter cloacae subsp cloacae ENHKU01, a genome-scale metabolic model of Enterobacter cloacae subsp cloacae ENHKU01, version 2.01: 16 reactions and 19 genes.

- 2-Deoxy-5-hydroxymethylcytidine-5-diphosphate + ATP ⇌ 2-Deoxy-5-hydroxymethylcytidine-5-triphosphate + ADP in the cytosol. ATP:2-deoxy-5-hydroxymethylcytidine-5-diphosphate phosphotransferase, encoded by ndk [WP_003860625.1].
- cytosine + H2O + H+ → Ammonium + uracil in the cytosol. Cytosine Deaminase (EC 3.5.4.1), encoded by (ECENHK_RS20835 or WP_041163073.1) or WP_014884513.1.
- phosphate + Uridine ⇌ alpha-D-Ribose 1-phosphate + uracil in the cytosol. Pyrimidine-Nucleoside Phosphorylase (Uracil) (EC 2.4.2.2, 2.4.2.3), encoded by ECENHK_RS21480 or udp [WP_003860792.1].
- dCTP + 2 H2O → dUMP + Ammonium + Diphosphate in the cytosol. dCTP aminohydrolase (dUMP-forming), encoded by ECENHK_RS15145 or WP_014884560.1.
- dUMP + H2O → Deoxyuridine + phosphate in the cytosol. 5-Nucleotidase (dUMP) (EC 3.1.3.5, 3.1.3.89), encoded by ECENHK_RS05550 or ECENHK_RS17890.
- 5,6-dihydrouracil + H2O → N-carbamoyl-beta-alaninate + H+ in the cytosol. Dihydropyrimidinase (5, 6-Dihydrouracil) (EC 3.5.2.2), encoded by ECENHK_RS02060.
- 5,6-dihydrothymine + H2O → 3-Ureidoisobutyrate + H+ in the cytosol. Dihydropyrimidinase (Dihydrothymine) (EC 3.5.2.2), encoded by ECENHK_RS02060.
- dUTP + H2O → dUMP + H+ + Diphosphate in the cytosol. DUTP Diphosphatase (EC 3.6.1.-, 3.6.1.23, 3.6.1.9), encoded by (ECENHK_RS00690 or dut [WP_015570042.1]) or (WP_014885274.1 or ECENHK_RS19230 or WP_014883142.1).
- 5-Methylcytosine + H2O + H+ → Ammonium + Thymine in the cytosol. 5-Methylcytosine aminohydrolase (EC 3.5.4.1), encoded by (ECENHK_RS20835 or WP_041163073.1) or WP_014884513.1.
- phosphate + Thymidine ⇌ 2-Deoxy-D-ribose 1-phosphate + Thymine in the cytosol. Thymidine Phosphorylase (EC 2.4.2.2, 2.4.2.4), encoded by ECENHK_RS03450 or WP_014882456.1.
- H2O + UMP → phosphate + Uridine in the cytosol. 5-Nucleotidase (UMP) (EC 3.1.3.5), encoded by ECENHK_RS05550.
- dCMP + H2O → Deoxycytidine + phosphate in the cytosol. 5-Nucleotidase (dCMP) (EC 3.1.3.5, 3.1.3.89), encoded by ECENHK_RS05550.
- Deoxycytidine + H2O + H+ → Deoxyuridine + Ammonium in the cytosol. Deoxycytidine Deaminase (EC 3.5.4.5), encoded by (WP_014884560.1 or ECENHK_RS15145) or ECENHK_RS05675.
- CMP + H2O → Cytidine + phosphate in the cytosol. 5-Nucleotidase (CMP) (EC 3.1.3.5, 3.1.3.91), encoded by ECENHK_RS05550.
- Cytidine + H2O + H+ → Ammonium + Uridine in the cytosol. Cytidine Deaminase (EC 3.5.4.5), encoded by (WP_014884560.1 or ECENHK_RS15145) or ECENHK_RS05675.
- dTMP + H2O → phosphate + Thymidine in the cytosol. 5-Nucleotidase (dTMP) (EC 3.1.3.35, 3.1.3.5, 3.1.3.89), encoded by ECENHK_RS05550.

Subsystem: Pyrimidine catabolism